Nucleotide salvage pathway in Staphylococcus aureus HI013
Subsystem of AGORA2 Staphylococcus aureus HI013, a genome-scale metabolic model of Staphylococcus aureus HI013, version 2.01. It holds 4 reactions and 4 genes.

reaction | equation | compartment | EC | gene rule | PMID
Adenine Phosphoribosyltransferase | Adenine + 5-Phospho-alpha-D-ribose 1-diphosphate → AMP + Diphosphate | cytosol | 2.4.2.7, 2.4.2.8 | SWA_RS15020 | -
Guanine Phosphoribosyltransferase | Guanine + 5-Phospho-alpha-D-ribose 1-diphosphate → GMP + Diphosphate | cytosol | 2.4.2.22, 2.4.2.7, 2.4.2.8 | SWA_RS09365 | -
Hypoxanthine Phosphoribosyltransferase (Hypoxanthine) | Hypoxanthine + 5-Phospho-alpha-D-ribose 1-diphosphate → IMP + Diphosphate | cytosol | 2.4.2.8 | SWA_RS09365 | -
uracil phosphoribosyltransferase | 5-Phospho-alpha-D-ribose 1-diphosphate + uracil → Diphosphate + UMP | cytosol | 2.4.2.9 | SWA_RS12545 and (SWA_RS17760 or SWA_RS12545) | -